Apolipoprotein A-I (gene APOA1, UniProt P02647, HMDBP01620, locus 11q23-q24); also called Apo-AI, ApoA-I, Apolipoprotein A-I(1-242), Apolipoprotein A1 (part 8 of 36)

Organism: Homo sapiens

Associated metabolites
TG(18:0/22:2(13Z,16Z)/20:4(5Z,8Z,11Z,14Z)) (PMID 22576368); TG(18:0/22:2(13Z,16Z)/22:2(13Z,16Z)) (PMID 22576368); TG(18:0/22:2(13Z,16Z)/22:4(7Z,10Z,13Z,16Z)) (PMID 22576368); TG(18:0/22:2(13Z,16Z)/22:5(4Z,7Z,10Z,13Z,16Z)) (PMID 22576368); TG(18:0/22:2(13Z,16Z)/18:3(9Z,12Z,15Z)) (PMID 22576368); TG(18:0/22:2(13Z,16Z)/18:4(6Z,9Z,12Z,15Z)) (PMID 22576368); TG(18:0/22:2(13Z,16Z)/20:4(8Z,11Z,14Z,17Z)) (PMID 22576368); TG(18:0/22:2(13Z,16Z)/20:5(5Z,8Z,11Z,14Z,17Z)) (PMID 22576368); TG(18:0/22:2(13Z,16Z)/22:5(7Z,10Z,13Z,16Z,19Z)) (PMID 22576368); TG(18:0/22:2(13Z,16Z)/22:6(4Z,7Z,10Z,13Z,16Z,19Z)) (PMID 22576368); TG(18:0/22:2(13Z,16Z)/O-18:0) (PMID 22576368); TG(18:0/22:4(7Z,10Z,13Z,16Z)/18:0) (PMID 22576368); TG(18:0/22:4(7Z,10Z,13Z,16Z)/20:0) (PMID 22576368); TG(18:0/22:4(7Z,10Z,13Z,16Z)/22:0) (PMID 22576368); TG(18:0/22:4(7Z,10Z,13Z,16Z)/24:0) (PMID 22576368); TG(18:0/22:4(7Z,10Z,13Z,16Z)/14:1(9Z)) (PMID 22576368); TG(18:0/22:4(7Z,10Z,13Z,16Z)/16:1(9Z)) (PMID 22576368); TG(18:0/22:4(7Z,10Z,13Z,16Z)/18:1(11Z)) (PMID 22576368); TG(18:0/22:4(7Z,10Z,13Z,16Z)/18:1(9Z)) (PMID 22576368); TG(18:0/22:4(7Z,10Z,13Z,16Z)/20:1(11Z)) (PMID 22576368); TG(18:0/22:4(7Z,10Z,13Z,16Z)/20:3(5Z,8Z,11Z)) (PMID 22576368); TG(18:0/22:4(7Z,10Z,13Z,16Z)/22:1(13Z)) (PMID 22576368); TG(18:0/22:4(7Z,10Z,13Z,16Z)/24:1(15Z)) (PMID 22576368); TG(18:0/22:4(7Z,10Z,13Z,16Z)/18:2(9Z,12Z)) (PMID 22576368); TG(18:0/22:4(7Z,10Z,13Z,16Z)/18:3(6Z,9Z,12Z)) (PMID 22576368); TG(18:0/22:4(7Z,10Z,13Z,16Z)/20:2n6) (PMID 22576368); TG(18:0/22:4(7Z,10Z,13Z,16Z)/20:3n6) (PMID 22576368); TG(18:0/22:4(7Z,10Z,13Z,16Z)/20:4(5Z,8Z,11Z,14Z)) (PMID 22576368); TG(18:0/22:4(7Z,10Z,13Z,16Z)/22:2(13Z,16Z)) (PMID 22576368); TG(18:0/22:4(7Z,10Z,13Z,16Z)/22:4(7Z,10Z,13Z,16Z)) (PMID 22576368); TG(18:0/22:4(7Z,10Z,13Z,16Z)/22:5(4Z,7Z,10Z,13Z,16Z)) (PMID 22576368); TG(18:0/22:4(7Z,10Z,13Z,16Z)/18:3(9Z,12Z,15Z)) (PMID 22576368); TG(18:0/22:4(7Z,10Z,13Z,16Z)/18:4(6Z,9Z,12Z,15Z)) (PMID 22576368); TG(18:0/22:4(7Z,10Z,13Z,16Z)/20:4(8Z,11Z,14Z,17Z)) (PMID 22576368); TG(18:0/22:4(7Z,10Z,13Z,16Z)/20:5(5Z,8Z,11Z,14Z,17Z)) (PMID 22576368); TG(18:0/22:4(7Z,10Z,13Z,16Z)/22:5(7Z,10Z,13Z,16Z,19Z)) (PMID 22576368); TG(18:0/22:4(7Z,10Z,13Z,16Z)/22:6(4Z,7Z,10Z,13Z,16Z,19Z)) (PMID 22576368); TG(18:0/22:4(7Z,10Z,13Z,16Z)/O-18:0) (PMID 22576368); TG(18:0/22:5(4Z,7Z,10Z,13Z,16Z)/18:0) (PMID 22576368); TG(18:0/22:5(4Z,7Z,10Z,13Z,16Z)/20:0) (PMID 22576368); TG(18:0/22:5(4Z,7Z,10Z,13Z,16Z)/22:0) (PMID 22576368); TG(18:0/22:5(4Z,7Z,10Z,13Z,16Z)/24:0) (PMID 22576368); TG(18:0/22:5(4Z,7Z,10Z,13Z,16Z)/14:1(9Z)) (PMID 22576368); TG(18:0/22:5(4Z,7Z,10Z,13Z,16Z)/16:1(9Z)) (PMID 22576368); TG(18:0/22:5(4Z,7Z,10Z,13Z,16Z)/18:1(11Z)) (PMID 22576368); TG(18:0/22:5(4Z,7Z,10Z,13Z,16Z)/18:1(9Z)) (PMID 22576368); TG(18:0/22:5(4Z,7Z,10Z,13Z,16Z)/20:1(11Z)) (PMID 22576368); TG(18:0/22:5(4Z,7Z,10Z,13Z,16Z)/20:3(5Z,8Z,11Z)) (PMID 22576368); TG(18:0/22:5(4Z,7Z,10Z,13Z,16Z)/22:1(13Z)) (PMID 22576368); TG(18:0/22:5(4Z,7Z,10Z,13Z,16Z)/24:1(15Z)) (PMID 22576368); TG(18:0/22:5(4Z,7Z,10Z,13Z,16Z)/18:2(9Z,12Z)) (PMID 22576368); TG(18:0/22:5(4Z,7Z,10Z,13Z,16Z)/18:3(6Z,9Z,12Z)) (PMID 22576368); TG(18:0/22:5(4Z,7Z,10Z,13Z,16Z)/20:2n6) (PMID 22576368); TG(18:0/22:5(4Z,7Z,10Z,13Z,16Z)/20:3n6) (PMID 22576368); TG(18:0/22:5(4Z,7Z,10Z,13Z,16Z)/20:4(5Z,8Z,11Z,14Z)) (PMID 22576368); TG(18:0/22:5(4Z,7Z,10Z,13Z,16Z)/22:2(13Z,16Z)) (PMID 22576368); TG(18:0/22:5(4Z,7Z,10Z,13Z,16Z)/22:4(7Z,10Z,13Z,16Z)) (PMID 22576368); TG(18:0/22:5(4Z,7Z,10Z,13Z,16Z)/22:5(4Z,7Z,10Z,13Z,16Z)) (PMID 22576368); TG(18:0/22:5(4Z,7Z,10Z,13Z,16Z)/18:3(9Z,12Z,15Z)) (PMID 22576368); TG(18:0/22:5(4Z,7Z,10Z,13Z,16Z)/18:4(6Z,9Z,12Z,15Z)) (PMID 22576368); TG(18:0/22:5(4Z,7Z,10Z,13Z,16Z)/20:4(8Z,11Z,14Z,17Z)) (PMID 22576368); TG(18:0/22:5(4Z,7Z,10Z,13Z,16Z)/20:5(5Z,8Z,11Z,14Z,17Z)) (PMID 22576368); TG(18:0/22:5(4Z,7Z,10Z,13Z,16Z)/22:5(7Z,10Z,13Z,16Z,19Z)) (PMID 22576368); TG(18:0/22:5(4Z,7Z,10Z,13Z,16Z)/22:6(4Z,7Z,10Z,13Z,16Z,19Z)) (PMID 22576368); TG(18:0/22:5(4Z,7Z,10Z,13Z,16Z)/O-18:0) (PMID 22576368); TG(18:0/18:3(9Z,12Z,15Z)/18:0) (PMID 22576368); TG(18:0/18:3(9Z,12Z,15Z)/20:0) (PMID 22576368); TG(18:0/18:3(9Z,12Z,15Z)/22:0) (PMID 22576368); TG(18:0/18:3(9Z,12Z,15Z)/24:0) (PMID 22576368); TG(18:0/18:3(9Z,12Z,15Z)/14:1(9Z)) (PMID 22576368); TG(18:0/18:3(9Z,12Z,15Z)/16:1(9Z)) (PMID 22576368); TG(18:0/18:3(9Z,12Z,15Z)/18:1(11Z)) (PMID 22576368); TG(18:0/18:3(9Z,12Z,15Z)/18:1(9Z)) (PMID 22576368); TG(18:0/18:3(9Z,12Z,15Z)/20:1(11Z)) (PMID 22576368); TG(18:0/18:3(9Z,12Z,15Z)/20:3(5Z,8Z,11Z)) (PMID 22576368); TG(18:0/18:3(9Z,12Z,15Z)/22:1(13Z)) (PMID 22576368); TG(18:0/18:3(9Z,12Z,15Z)/24:1(15Z)) (PMID 22576368); TG(18:0/18:3(9Z,12Z,15Z)/18:2(9Z,12Z)) (PMID 22576368); TG(18:0/18:3(9Z,12Z,15Z)/18:3(6Z,9Z,12Z)) (PMID 22576368); TG(18:0/18:3(9Z,12Z,15Z)/20:2n6) (PMID 22576368); TG(18:0/18:3(9Z,12Z,15Z)/20:3n6) (PMID 22576368); TG(18:0/18:3(9Z,12Z,15Z)/20:4(5Z,8Z,11Z,14Z)) (PMID 22576368); TG(18:0/18:3(9Z,12Z,15Z)/22:2(13Z,16Z)) (PMID 22576368); TG(18:0/18:3(9Z,12Z,15Z)/22:4(7Z,10Z,13Z,16Z)) (PMID 22576368); TG(18:0/18:3(9Z,12Z,15Z)/22:5(4Z,7Z,10Z,13Z,16Z)) (PMID 22576368); TG(18:0/18:3(9Z,12Z,15Z)/18:3(9Z,12Z,15Z)) (PMID 22576368); TG(18:0/18:3(9Z,12Z,15Z)/18:4(6Z,9Z,12Z,15Z)) (PMID 22576368); TG(18:0/18:3(9Z,12Z,15Z)/20:4(8Z,11Z,14Z,17Z)) (PMID 22576368); TG(18:0/18:3(9Z,12Z,15Z)/20:5(5Z,8Z,11Z,14Z,17Z)) (PMID 22576368); TG(18:0/18:3(9Z,12Z,15Z)/22:5(7Z,10Z,13Z,16Z,19Z)) (PMID 22576368); TG(18:0/18:3(9Z,12Z,15Z)/22:6(4Z,7Z,10Z,13Z,16Z,19Z)) (PMID 22576368); TG(18:0/18:3(9Z,12Z,15Z)/O-18:0) (PMID 22576368); TG(18:0/18:4(6Z,9Z,12Z,15Z)/18:0) (PMID 22576368); TG(18:0/18:4(6Z,9Z,12Z,15Z)/20:0) (PMID 22576368); TG(18:0/18:4(6Z,9Z,12Z,15Z)/22:0) (PMID 22576368); TG(18:0/18:4(6Z,9Z,12Z,15Z)/24:0) (PMID 22576368); TG(18:0/18:4(6Z,9Z,12Z,15Z)/14:1(9Z)) (PMID 22576368); TG(18:0/18:4(6Z,9Z,12Z,15Z)/16:1(9Z)) (PMID 22576368); TG(18:0/18:4(6Z,9Z,12Z,15Z)/18:1(11Z)) (PMID 22576368); TG(18:0/18:4(6Z,9Z,12Z,15Z)/18:1(9Z)) (PMID 22576368); TG(18:0/18:4(6Z,9Z,12Z,15Z)/20:1(11Z)) (PMID 22576368); TG(18:0/18:4(6Z,9Z,12Z,15Z)/20:3(5Z,8Z,11Z)) (PMID 22576368); TG(18:0/18:4(6Z,9Z,12Z,15Z)/22:1(13Z)) (PMID 22576368); TG(18:0/18:4(6Z,9Z,12Z,15Z)/24:1(15Z)) (PMID 22576368); TG(18:0/18:4(6Z,9Z,12Z,15Z)/18:2(9Z,12Z)) (PMID 22576368); TG(18:0/18:4(6Z,9Z,12Z,15Z)/18:3(6Z,9Z,12Z)) (PMID 22576368); TG(18:0/18:4(6Z,9Z,12Z,15Z)/20:2n6) (PMID 22576368); TG(18:0/18:4(6Z,9Z,12Z,15Z)/20:3n6) (PMID 22576368); TG(18:0/18:4(6Z,9Z,12Z,15Z)/20:4(5Z,8Z,11Z,14Z)) (PMID 22576368); TG(18:0/18:4(6Z,9Z,12Z,15Z)/22:2(13Z,16Z)) (PMID 22576368); TG(18:0/18:4(6Z,9Z,12Z,15Z)/22:4(7Z,10Z,13Z,16Z)) (PMID 22576368); TG(18:0/18:4(6Z,9Z,12Z,15Z)/22:5(4Z,7Z,10Z,13Z,16Z)) (PMID 22576368); TG(18:0/18:4(6Z,9Z,12Z,15Z)/18:3(9Z,12Z,15Z)) (PMID 22576368); TG(18:0/18:4(6Z,9Z,12Z,15Z)/18:4(6Z,9Z,12Z,15Z)) (PMID 22576368); TG(18:0/18:4(6Z,9Z,12Z,15Z)/20:4(8Z,11Z,14Z,17Z)) (PMID 22576368); TG(18:0/18:4(6Z,9Z,12Z,15Z)/20:5(5Z,8Z,11Z,14Z,17Z)) (PMID 22576368); TG(18:0/18:4(6Z,9Z,12Z,15Z)/22:5(7Z,10Z,13Z,16Z,19Z)) (PMID 22576368); TG(18:0/18:4(6Z,9Z,12Z,15Z)/22:6(4Z,7Z,10Z,13Z,16Z,19Z)) (PMID 22576368); TG(18:0/18:4(6Z,9Z,12Z,15Z)/O-18:0) (PMID 22576368); TG(18:0/20:4(8Z,11Z,14Z,17Z)/18:0) (PMID 22576368); TG(18:0/20:4(8Z,11Z,14Z,17Z)/20:0) (PMID 22576368); TG(18:0/20:4(8Z,11Z,14Z,17Z)/22:0) (PMID 22576368); TG(18:0/20:4(8Z,11Z,14Z,17Z)/24:0) (PMID 22576368); TG(18:0/20:4(8Z,11Z,14Z,17Z)/14:1(9Z)) (PMID 22576368); TG(18:0/20:4(8Z,11Z,14Z,17Z)/16:1(9Z)) (PMID 22576368); TG(18:0/20:4(8Z,11Z,14Z,17Z)/18:1(11Z)) (PMID 22576368); TG(18:0/20:4(8Z,11Z,14Z,17Z)/18:1(9Z)) (PMID 22576368); TG(18:0/20:4(8Z,11Z,14Z,17Z)/20:1(11Z)) (PMID 22576368); TG(18:0/20:4(8Z,11Z,14Z,17Z)/20:3(5Z,8Z,11Z)) (PMID 22576368); TG(18:0/20:4(8Z,11Z,14Z,17Z)/22:1(13Z)) (PMID 22576368); TG(18:0/20:4(8Z,11Z,14Z,17Z)/24:1(15Z)) (PMID 22576368); TG(18:0/20:4(8Z,11Z,14Z,17Z)/18:2(9Z,12Z)) (PMID 22576368); TG(18:0/20:4(8Z,11Z,14Z,17Z)/18:3(6Z,9Z,12Z)) (PMID 22576368); TG(18:0/20:4(8Z,11Z,14Z,17Z)/20:2n6) (PMID 22576368); TG(18:0/20:4(8Z,11Z,14Z,17Z)/20:3n6) (PMID 22576368); TG(18:0/20:4(8Z,11Z,14Z,17Z)/20:4(5Z,8Z,11Z,14Z)) (PMID 22576368); TG(18:0/20:4(8Z,11Z,14Z,17Z)/22:2(13Z,16Z)) (PMID 22576368); TG(18:0/20:4(8Z,11Z,14Z,17Z)/22:4(7Z,10Z,13Z,16Z)) (PMID 22576368); TG(18:0/20:4(8Z,11Z,14Z,17Z)/22:5(4Z,7Z,10Z,13Z,16Z)) (PMID 22576368); TG(18:0/20:4(8Z,11Z,14Z,17Z)/18:3(9Z,12Z,15Z)) (PMID 22576368); TG(18:0/20:4(8Z,11Z,14Z,17Z)/18:4(6Z,9Z,12Z,15Z)) (PMID 22576368); TG(18:0/20:4(8Z,11Z,14Z,17Z)/20:4(8Z,11Z,14Z,17Z)) (PMID 22576368); TG(18:0/20:4(8Z,11Z,14Z,17Z)/20:5(5Z,8Z,11Z,14Z,17Z)) (PMID 22576368); TG(18:0/20:4(8Z,11Z,14Z,17Z)/22:5(7Z,10Z,13Z,16Z,19Z)) (PMID 22576368); TG(18:0/20:4(8Z,11Z,14Z,17Z)/22:6(4Z,7Z,10Z,13Z,16Z,19Z)) (PMID 22576368); TG(18:0/20:4(8Z,11Z,14Z,17Z)/O-18:0) (PMID 22576368); TG(18:0/20:5(5Z,8Z,11Z,14Z,17Z)/18:0) (PMID 22576368); TG(18:0/20:5(5Z,8Z,11Z,14Z,17Z)/20:0) (PMID 22576368); TG(18:0/20:5(5Z,8Z,11Z,14Z,17Z)/22:0) (PMID 22576368); TG(18:0/20:5(5Z,8Z,11Z,14Z,17Z)/24:0) (PMID 22576368); TG(18:0/20:5(5Z,8Z,11Z,14Z,17Z)/14:1(9Z)) (PMID 22576368); TG(18:0/20:5(5Z,8Z,11Z,14Z,17Z)/16:1(9Z)) (PMID 22576368); TG(18:0/20:5(5Z,8Z,11Z,14Z,17Z)/18:1(11Z)) (PMID 22576368); TG(18:0/20:5(5Z,8Z,11Z,14Z,17Z)/18:1(9Z)) (PMID 22576368); TG(18:0/20:5(5Z,8Z,11Z,14Z,17Z)/20:1(11Z)) (PMID 22576368); TG(18:0/20:5(5Z,8Z,11Z,14Z,17Z)/20:3(5Z,8Z,11Z)) (PMID 22576368); TG(18:0/20:5(5Z,8Z,11Z,14Z,17Z)/22:1(13Z)) (PMID 22576368); TG(18:0/20:5(5Z,8Z,11Z,14Z,17Z)/24:1(15Z)) (PMID 22576368); TG(18:0/20:5(5Z,8Z,11Z,14Z,17Z)/18:2(9Z,12Z)) (PMID 22576368); TG(18:0/20:5(5Z,8Z,11Z,14Z,17Z)/18:3(6Z,9Z,12Z)) (PMID 22576368); TG(18:0/20:5(5Z,8Z,11Z,14Z,17Z)/20:2n6) (PMID 22576368); TG(18:0/20:5(5Z,8Z,11Z,14Z,17Z)/20:3n6) (PMID 22576368); TG(18:0/20:5(5Z,8Z,11Z,14Z,17Z)/20:4(5Z,8Z,11Z,14Z)) (PMID 22576368); TG(18:0/20:5(5Z,8Z,11Z,14Z,17Z)/22:2(13Z,16Z)) (PMID 22576368); TG(18:0/20:5(5Z,8Z,11Z,14Z,17Z)/22:4(7Z,10Z,13Z,16Z)) (PMID 22576368); TG(18:0/20:5(5Z,8Z,11Z,14Z,17Z)/22:5(4Z,7Z,10Z,13Z,16Z)) (PMID 22576368); TG(18:0/20:5(5Z,8Z,11Z,14Z,17Z)/18:3(9Z,12Z,15Z)) (PMID 22576368); TG(18:0/20:5(5Z,8Z,11Z,14Z,17Z)/18:4(6Z,9Z,12Z,15Z)) (PMID 22576368); TG(18:0/20:5(5Z,8Z,11Z,14Z,17Z)/20:4(8Z,11Z,14Z,17Z)) (PMID 22576368); TG(18:0/20:5(5Z,8Z,11Z,14Z,17Z)/20:5(5Z,8Z,11Z,14Z,17Z)) (PMID 22576368); TG(18:0/20:5(5Z,8Z,11Z,14Z,17Z)/22:5(7Z,10Z,13Z,16Z,19Z)) (PMID 22576368); TG(18:0/20:5(5Z,8Z,11Z,14Z,17Z)/22:6(4Z,7Z,10Z,13Z,16Z,19Z)) (PMID 22576368); TG(18:0/20:5(5Z,8Z,11Z,14Z,17Z)/O-18:0) (PMID 22576368); TG(18:0/22:5(7Z,10Z,13Z,16Z,19Z)/18:0) (PMID 22576368); TG(18:0/22:5(7Z,10Z,13Z,16Z,19Z)/20:0) (PMID 22576368); TG(18:0/22:5(7Z,10Z,13Z,16Z,19Z)/22:0) (PMID 22576368); TG(18:0/22:5(7Z,10Z,13Z,16Z,19Z)/24:0) (PMID 22576368); TG(18:0/22:5(7Z,10Z,13Z,16Z,19Z)/14:1(9Z)) (PMID 22576368); TG(18:0/22:5(7Z,10Z,13Z,16Z,19Z)/16:1(9Z)) (PMID 22576368); TG(18:0/22:5(7Z,10Z,13Z,16Z,19Z)/18:1(11Z)) (PMID 22576368); TG(18:0/22:5(7Z,10Z,13Z,16Z,19Z)/18:1(9Z)) (PMID 22576368); TG(18:0/22:5(7Z,10Z,13Z,16Z,19Z)/20:1(11Z)) (PMID 22576368); TG(18:0/22:5(7Z,10Z,13Z,16Z,19Z)/20:3(5Z,8Z,11Z)) (PMID 22576368); TG(18:0/22:5(7Z,10Z,13Z,16Z,19Z)/22:1(13Z)) (PMID 22576368); TG(18:0/22:5(7Z,10Z,13Z,16Z,19Z)/24:1(15Z)) (PMID 22576368); TG(18:0/22:5(7Z,10Z,13Z,16Z,19Z)/18:2(9Z,12Z)) (PMID 22576368); TG(18:0/22:5(7Z,10Z,13Z,16Z,19Z)/18:3(6Z,9Z,12Z)) (PMID 22576368); TG(18:0/22:5(7Z,10Z,13Z,16Z,19Z)/20:2n6) (PMID 22576368); TG(18:0/22:5(7Z,10Z,13Z,16Z,19Z)/20:3n6) (PMID 22576368); TG(18:0/22:5(7Z,10Z,13Z,16Z,19Z)/20:4(5Z,8Z,11Z,14Z)) (PMID 22576368); TG(18:0/22:5(7Z,10Z,13Z,16Z,19Z)/22:2(13Z,16Z)) (PMID 22576368); TG(18:0/22:5(7Z,10Z,13Z,16Z,19Z)/22:4(7Z,10Z,13Z,16Z)) (PMID 22576368); TG(18:0/22:5(7Z,10Z,13Z,16Z,19Z)/22:5(4Z,7Z,10Z,13Z,16Z)) (PMID 22576368); TG(18:0/22:5(7Z,10Z,13Z,16Z,19Z)/18:3(9Z,12Z,15Z)) (PMID 22576368); TG(18:0/22:5(7Z,10Z,13Z,16Z,19Z)/18:4(6Z,9Z,12Z,15Z)) (PMID 22576368); TG(18:0/22:5(7Z,10Z,13Z,16Z,19Z)/20:4(8Z,11Z,14Z,17Z)) (PMID 22576368); TG(18:0/22:5(7Z,10Z,13Z,16Z,19Z)/20:5(5Z,8Z,11Z,14Z,17Z)) (PMID 22576368); TG(18:0/22:5(7Z,10Z,13Z,16Z,19Z)/22:5(7Z,10Z,13Z,16Z,19Z)) (PMID 22576368); TG(18:0/22:5(7Z,10Z,13Z,16Z,19Z)/22:6(4Z,7Z,10Z,13Z,16Z,19Z)) (PMID 22576368); TG(18:0/22:5(7Z,10Z,13Z,16Z,19Z)/O-18:0) (PMID 22576368); TG(18:0/22:6(4Z,7Z,10Z,13Z,16Z,19Z)/18:0) (PMID 22576368); TG(18:0/22:6(4Z,7Z,10Z,13Z,16Z,19Z)/20:0) (PMID 22576368); TG(18:0/22:6(4Z,7Z,10Z,13Z,16Z,19Z)/22:0) (PMID 22576368); TG(18:0/22:6(4Z,7Z,10Z,13Z,16Z,19Z)/24:0) (PMID 22576368); TG(18:0/22:6(4Z,7Z,10Z,13Z,16Z,19Z)/14:1(9Z)) (PMID 22576368); TG(18:0/22:6(4Z,7Z,10Z,13Z,16Z,19Z)/16:1(9Z)) (PMID 22576368); TG(18:0/22:6(4Z,7Z,10Z,13Z,16Z,19Z)/18:1(11Z)) (PMID 22576368); TG(18:0/22:6(4Z,7Z,10Z,13Z,16Z,19Z)/18:1(9Z)) (PMID 22576368); TG(18:0/22:6(4Z,7Z,10Z,13Z,16Z,19Z)/20:1(11Z)) (PMID 22576368); TG(18:0/22:6(4Z,7Z,10Z,13Z,16Z,19Z)/20:3(5Z,8Z,11Z)) (PMID 22576368); TG(18:0/22:6(4Z,7Z,10Z,13Z,16Z,19Z)/22:1(13Z)) (PMID 22576368); TG(18:0/22:6(4Z,7Z,10Z,13Z,16Z,19Z)/24:1(15Z)) (PMID 22576368); TG(18:0/22:6(4Z,7Z,10Z,13Z,16Z,19Z)/18:2(9Z,12Z)) (PMID 22576368); TG(18:0/22:6(4Z,7Z,10Z,13Z,16Z,19Z)/18:3(6Z,9Z,12Z)) (PMID 22576368); TG(18:0/22:6(4Z,7Z,10Z,13Z,16Z,19Z)/20:2n6) (PMID 22576368); TG(18:0/22:6(4Z,7Z,10Z,13Z,16Z,19Z)/20:3n6) (PMID 22576368); TG(18:0/22:6(4Z,7Z,10Z,13Z,16Z,19Z)/20:4(5Z,8Z,11Z,14Z)) (PMID 22576368); TG(18:0/22:6(4Z,7Z,10Z,13Z,16Z,19Z)/22:2(13Z,16Z)) (PMID 22576368); TG(18:0/22:6(4Z,7Z,10Z,13Z,16Z,19Z)/22:4(7Z,10Z,13Z,16Z)) (PMID 22576368); TG(18:0/22:6(4Z,7Z,10Z,13Z,16Z,19Z)/22:5(4Z,7Z,10Z,13Z,16Z)) (PMID 22576368); TG(18:0/22:6(4Z,7Z,10Z,13Z,16Z,19Z)/18:3(9Z,12Z,15Z)) (PMID 22576368); TG(18:0/22:6(4Z,7Z,10Z,13Z,16Z,19Z)/18:4(6Z,9Z,12Z,15Z)) (PMID 22576368); TG(18:0/22:6(4Z,7Z,10Z,13Z,16Z,19Z)/20:4(8Z,11Z,14Z,17Z)) (PMID 22576368); TG(18:0/22:6(4Z,7Z,10Z,13Z,16Z,19Z)/20:5(5Z,8Z,11Z,14Z,17Z)) (PMID 22576368); TG(18:0/22:6(4Z,7Z,10Z,13Z,16Z,19Z)/22:5(7Z,10Z,13Z,16Z,19Z)) (PMID 22576368); TG(18:0/22:6(4Z,7Z,10Z,13Z,16Z,19Z)/22:6(4Z,7Z,10Z,13Z,16Z,19Z)) (PMID 22576368); TG(18:0/22:6(4Z,7Z,10Z,13Z,16Z,19Z)/O-18:0) (PMID 22576368); TG(18:0/O-18:0/18:0) (PMID 22576368); TG(18:0/O-18:0/20:0) (PMID 22576368); TG(18:0/O-18:0/22:0) (PMID 22576368); TG(18:0/O-18:0/24:0) (PMID 22576368); TG(18:0/O-18:0/14:1(9Z)) (PMID 22576368); TG(18:0/O-18:0/16:1(9Z)) (PMID 22576368); TG(18:0/O-18:0/18:1(11Z)) (PMID 22576368); TG(18:0/O-18:0/18:1(9Z)) (PMID 22576368); TG(18:0/O-18:0/20:1(11Z)) (PMID 22576368); TG(18:0/O-18:0/20:3(5Z,8Z,11Z)) (PMID 22576368); TG(18:0/O-18:0/22:1(13Z)) (PMID 22576368); TG(18:0/O-18:0/24:1(15Z)) (PMID 22576368); TG(18:0/O-18:0/18:2(9Z,12Z)) (PMID 22576368); TG(18:0/O-18:0/18:3(6Z,9Z,12Z)) (PMID 22576368); TG(18:0/O-18:0/20:2n6) (PMID 22576368); TG(18:0/O-18:0/20:3n6) (PMID 22576368); TG(18:0/O-18:0/20:4(5Z,8Z,11Z,14Z)) (PMID 22576368); TG(18:0/O-18:0/22:2(13Z,16Z)) (PMID 22576368); TG(18:0/O-18:0/22:4(7Z,10Z,13Z,16Z)) (PMID 22576368); TG(18:0/O-18:0/22:5(4Z,7Z,10Z,13Z,16Z)) (PMID 22576368); TG(18:0/O-18:0/18:3(9Z,12Z,15Z)) (PMID 22576368); TG(18:0/O-18:0/18:4(6Z,9Z,12Z,15Z)) (PMID 22576368); TG(18:0/O-18:0/20:4(8Z,11Z,14Z,17Z)) (PMID 22576368); TG(18:0/O-18:0/20:5(5Z,8Z,11Z,14Z,17Z)) (PMID 22576368); TG(18:0/O-18:0/22:5(7Z,10Z,13Z,16Z,19Z)) (PMID 22576368); TG(18:0/O-18:0/22:6(4Z,7Z,10Z,13Z,16Z,19Z)) (PMID 22576368); TG(20:0/14:0/20:0) (PMID 22576368); TG(20:0/14:0/22:0) (PMID 22576368); TG(20:0/14:0/24:0) (PMID 22576368); TG(20:0/14:0/14:1(9Z)) (PMID 22576368); TG(20:0/14:0/16:1(9Z)) (PMID 22576368); TG(20:0/14:0/18:1(11Z)) (PMID 22576368); TG(20:0/14:0/18:1(9Z)) (PMID 22576368); TG(20:0/14:0/20:1(11Z)) (PMID 22576368); TG(20:0/14:0/20:3(5Z,8Z,11Z)) (PMID 22576368); TG(20:0/14:0/22:1(13Z)) (PMID 22576368); TG(20:0/14:0/24:1(15Z)) (PMID 22576368); TG(20:0/14:0/18:2(9Z,12Z)) (PMID 22576368); TG(20:0/14:0/18:3(6Z,9Z,12Z)) (PMID 22576368); TG(20:0/14:0/20:2n6) (PMID 22576368); TG(20:0/14:0/20:3n6) (PMID 22576368); TG(20:0/14:0/20:4(5Z,8Z,11Z,14Z)) (PMID 22576368); TG(20:0/14:0/22:2(13Z,16Z)) (PMID 22576368); TG(20:0/14:0/22:4(7Z,10Z,13Z,16Z)) (PMID 22576368); TG(20:0/14:0/22:5(4Z,7Z,10Z,13Z,16Z)) (PMID 22576368); TG(20:0/14:0/18:3(9Z,12Z,15Z)) (PMID 22576368); TG(20:0/14:0/18:4(6Z,9Z,12Z,15Z)) (PMID 22576368); TG(20:0/14:0/20:4(8Z,11Z,14Z,17Z)) (PMID 22576368); TG(20:0/14:0/20:5(5Z,8Z,11Z,14Z,17Z)) (PMID 22576368); TG(20:0/14:0/22:5(7Z,10Z,13Z,16Z,19Z)) (PMID 22576368); TG(20:0/14:0/22:6(4Z,7Z,10Z,13Z,16Z,19Z)) (PMID 22576368); TG(20:0/14:0/O-18:0) (PMID 22576368); TG(20:0/15:0/20:0) (PMID 22576368); TG(20:0/15:0/22:0) (PMID 22576368); TG(20:0/15:0/24:0) (PMID 22576368); TG(20:0/15:0/14:1(9Z)) (PMID 22576368); TG(20:0/15:0/16:1(9Z)) (PMID 22576368); TG(20:0/15:0/18:1(11Z)) (PMID 22576368); TG(20:0/15:0/18:1(9Z)) (PMID 22576368); TG(20:0/15:0/20:1(11Z)) (PMID 22576368); TG(20:0/15:0/20:3(5Z,8Z,11Z)) (PMID 22576368); TG(20:0/15:0/22:1(13Z)) (PMID 22576368); TG(20:0/15:0/24:1(15Z)) (PMID 22576368); TG(20:0/15:0/18:2(9Z,12Z)) (PMID 22576368); TG(20:0/15:0/18:3(6Z,9Z,12Z)) (PMID 22576368); TG(20:0/15:0/20:2n6) (PMID 22576368); TG(20:0/15:0/20:3n6) (PMID 22576368); TG(20:0/15:0/20:4(5Z,8Z,11Z,14Z)) (PMID 22576368); TG(20:0/15:0/22:2(13Z,16Z)) (PMID 22576368); TG(20:0/15:0/22:4(7Z,10Z,13Z,16Z)) (PMID 22576368); TG(20:0/15:0/22:5(4Z,7Z,10Z,13Z,16Z)) (PMID 22576368); TG(20:0/15:0/18:3(9Z,12Z,15Z)) (PMID 22576368); TG(20:0/15:0/18:4(6Z,9Z,12Z,15Z)) (PMID 22576368); TG(20:0/15:0/20:4(8Z,11Z,14Z,17Z)) (PMID 22576368); TG(20:0/15:0/20:5(5Z,8Z,11Z,14Z,17Z)) (PMID 22576368); TG(20:0/15:0/22:5(7Z,10Z,13Z,16Z,19Z)) (PMID 22576368); TG(20:0/15:0/22:6(4Z,7Z,10Z,13Z,16Z,19Z)) (PMID 22576368); TG(20:0/15:0/O-18:0) (PMID 22576368); TG(20:0/16:0/20:0) (PMID 22576368); TG(20:0/16:0/22:0) (PMID 22576368); TG(20:0/16:0/24:0) (PMID 22576368); TG(20:0/16:0/14:1(9Z)) (PMID 22576368); TG(20:0/16:0/16:1(9Z)) (PMID 22576368); TG(20:0/16:0/18:1(11Z)) (PMID 22576368); TG(20:0/16:0/18:1(9Z)) (PMID 22576368); TG(20:0/16:0/20:1(11Z)) (PMID 22576368); TG(20:0/16:0/20:3(5Z,8Z,11Z)) (PMID 22576368); TG(20:0/16:0/22:1(13Z)) (PMID 22576368); TG(20:0/16:0/24:1(15Z)) (PMID 22576368); TG(20:0/16:0/18:2(9Z,12Z)) (PMID 22576368); TG(20:0/16:0/18:3(6Z,9Z,12Z)) (PMID 22576368); TG(20:0/16:0/20:2n6) (PMID 22576368); TG(20:0/16:0/20:3n6) (PMID 22576368); TG(20:0/16:0/20:4(5Z,8Z,11Z,14Z)) (PMID 22576368); TG(20:0/16:0/22:2(13Z,16Z)) (PMID 22576368); TG(20:0/16:0/22:4(7Z,10Z,13Z,16Z)) (PMID 22576368); TG(20:0/16:0/22:5(4Z,7Z,10Z,13Z,16Z)) (PMID 22576368); TG(20:0/16:0/18:3(9Z,12Z,15Z)) (PMID 22576368); TG(20:0/16:0/18:4(6Z,9Z,12Z,15Z)) (PMID 22576368); TG(20:0/16:0/20:4(8Z,11Z,14Z,17Z)) (PMID 22576368); TG(20:0/16:0/20:5(5Z,8Z,11Z,14Z,17Z)) (PMID 22576368); TG(20:0/16:0/22:5(7Z,10Z,13Z,16Z,19Z)) (PMID 22576368); TG(20:0/16:0/22:6(4Z,7Z,10Z,13Z,16Z,19Z)) (PMID 22576368); TG(20:0/16:0/O-18:0) (PMID 22576368); TG(20:0/18:0/20:0) (PMID 22576368); TG(20:0/18:0/22:0) (PMID 22576368); TG(20:0/18:0/24:0) (PMID 22576368); TG(20:0/18:0/14:1(9Z)) (PMID 22576368); TG(20:0/18:0/16:1(9Z)) (PMID 22576368); TG(20:0/18:0/18:1(11Z)) (PMID 22576368); TG(20:0/18:0/18:1(9Z)) (PMID 22576368); TG(20:0/18:0/20:1(11Z)) (PMID 22576368); TG(20:0/18:0/20:3(5Z,8Z,11Z)) (PMID 22576368); TG(20:0/18:0/22:1(13Z)) (PMID 22576368); TG(20:0/18:0/24:1(15Z)) (PMID 22576368); TG(20:0/18:0/18:2(9Z,12Z)) (PMID 22576368); TG(20:0/18:0/18:3(6Z,9Z,12Z)) (PMID 22576368); TG(20:0/18:0/20:2n6) (PMID 22576368); TG(20:0/18:0/20:3n6) (PMID 22576368); TG(20:0/18:0/20:4(5Z,8Z,11Z,14Z)) (PMID 22576368); TG(20:0/18:0/22:2(13Z,16Z)) (PMID 22576368); TG(20:0/18:0/22:4(7Z,10Z,13Z,16Z)) (PMID 22576368); TG(20:0/18:0/22:5(4Z,7Z,10Z,13Z,16Z)) (PMID 22576368); TG(20:0/18:0/18:3(9Z,12Z,15Z)) (PMID 22576368); TG(20:0/18:0/18:4(6Z,9Z,12Z,15Z)) (PMID 22576368); TG(20:0/18:0/20:4(8Z,11Z,14Z,17Z)) (PMID 22576368); TG(20:0/18:0/20:5(5Z,8Z,11Z,14Z,17Z)) (PMID 22576368); TG(20:0/18:0/22:5(7Z,10Z,13Z,16Z,19Z)) (PMID 22576368); TG(20:0/18:0/22:6(4Z,7Z,10Z,13Z,16Z,19Z)) (PMID 22576368); TG(20:0/18:0/O-18:0) (PMID 22576368); TG(20:0/20:0/20:0) (PMID 22576368); TG(20:0/20:0/22:0) (PMID 22576368); TG(20:0/20:0/24:0) (PMID 22576368); TG(20:0/20:0/14:1(9Z)) (PMID 22576368); TG(20:0/20:0/16:1(9Z)) (PMID 22576368); TG(20:0/20:0/18:1(11Z)) (PMID 22576368); TG(20:0/20:0/18:1(9Z)) (PMID 22576368); TG(20:0/20:0/20:3(5Z,8Z,11Z)) (PMID 22576368); TG(20:0/20:0/22:1(13Z)) (PMID 22576368); TG(20:0/20:0/24:1(15Z)) (PMID 22576368); TG(20:0/20:0/18:2(9Z,12Z)) (PMID 22576368); TG(20:0/20:0/18:3(6Z,9Z,12Z)) (PMID 22576368); TG(20:0/20:0/20:2n6) (PMID 22576368); TG(20:0/20:0/20:3n6) (PMID 22576368); TG(20:0/20:0/22:2(13Z,16Z)) (PMID 22576368); TG(20:0/20:0/22:4(7Z,10Z,13Z,16Z)) (PMID 22576368); TG(20:0/20:0/22:5(4Z,7Z,10Z,13Z,16Z)) (PMID 22576368); TG(20:0/20:0/18:3(9Z,12Z,15Z)) (PMID 22576368); TG(20:0/20:0/18:4(6Z,9Z,12Z,15Z)) (PMID 22576368); TG(20:0/20:0/20:4(8Z,11Z,14Z,17Z)) (PMID 22576368); TG(20:0/20:0/20:5(5Z,8Z,11Z,14Z,17Z)) (PMID 22576368); TG(20:0/20:0/22:5(7Z,10Z,13Z,16Z,19Z)) (PMID 22576368); TG(20:0/20:0/22:6(4Z,7Z,10Z,13Z,16Z,19Z)) (PMID 22576368); TG(20:0/20:0/O-18:0) (PMID 22576368); TG(20:0/22:0/20:0) (PMID 22576368); TG(20:0/22:0/22:0) (PMID 22576368); TG(20:0/22:0/24:0) (PMID 22576368); TG(20:0/22:0/14:1(9Z)) (PMID 22576368); TG(20:0/22:0/16:1(9Z)) (PMID 22576368); TG(20:0/22:0/18:1(11Z)) (PMID 22576368); TG(20:0/22:0/18:1(9Z)) (PMID 22576368); TG(20:0/22:0/20:1(11Z)) (PMID 22576368); TG(20:0/22:0/20:3(5Z,8Z,11Z)) (PMID 22576368); TG(20:0/22:0/22:1(13Z)) (PMID 22576368); TG(20:0/22:0/24:1(15Z)) (PMID 22576368); TG(20:0/22:0/18:2(9Z,12Z)) (PMID 22576368); TG(20:0/22:0/18:3(6Z,9Z,12Z)) (PMID 22576368); TG(20:0/22:0/20:2n6) (PMID 22576368); TG(20:0/22:0/20:3n6) (PMID 22576368); TG(20:0/22:0/20:4(5Z,8Z,11Z,14Z)) (PMID 22576368); TG(20:0/22:0/22:2(13Z,16Z)) (PMID 22576368); TG(20:0/22:0/22:4(7Z,10Z,13Z,16Z)) (PMID 22576368); TG(20:0/22:0/22:5(4Z,7Z,10Z,13Z,16Z)) (PMID 22576368); TG(20:0/22:0/18:3(9Z,12Z,15Z)) (PMID 22576368); TG(20:0/22:0/18:4(6Z,9Z,12Z,15Z)) (PMID 22576368); TG(20:0/22:0/20:4(8Z,11Z,14Z,17Z)) (PMID 22576368); TG(20:0/22:0/20:5(5Z,8Z,11Z,14Z,17Z)) (PMID 22576368); TG(20:0/22:0/22:5(7Z,10Z,13Z,16Z,19Z)) (PMID 22576368); TG(20:0/22:0/22:6(4Z,7Z,10Z,13Z,16Z,19Z)) (PMID 22576368); TG(20:0/22:0/O-18:0) (PMID 22576368); TG(20:0/24:0/20:0) (PMID 22576368); TG(20:0/24:0/22:0) (PMID 22576368); TG(20:0/24:0/24:0) (PMID 22576368); TG(20:0/24:0/14:1(9Z)) (PMID 22576368); TG(20:0/24:0/16:1(9Z)) (PMID 22576368); TG(20:0/24:0/18:1(11Z)) (PMID 22576368); TG(20:0/24:0/18:1(9Z)) (PMID 22576368); TG(20:0/24:0/20:1(11Z)) (PMID 22576368); TG(20:0/24:0/20:3(5Z,8Z,11Z)) (PMID 22576368); TG(20:0/24:0/22:1(13Z)) (PMID 22576368); TG(20:0/24:0/24:1(15Z)) (PMID 22576368); TG(20:0/24:0/18:2(9Z,12Z)) (PMID 22576368); TG(20:0/24:0/18:3(6Z,9Z,12Z)) (PMID 22576368); TG(20:0/24:0/20:2n6) (PMID 22576368); TG(20:0/24:0/20:3n6) (PMID 22576368); TG(20:0/24:0/20:4(5Z,8Z,11Z,14Z)) (PMID 22576368); TG(20:0/24:0/22:2(13Z,16Z)) (PMID 22576368); TG(20:0/24:0/22:4(7Z,10Z,13Z,16Z)) (PMID 22576368); TG(20:0/24:0/22:5(4Z,7Z,10Z,13Z,16Z)) (PMID 22576368); TG(20:0/24:0/18:3(9Z,12Z,15Z)) (PMID 22576368); TG(20:0/24:0/18:4(6Z,9Z,12Z,15Z)) (PMID 22576368); TG(20:0/24:0/20:4(8Z,11Z,14Z,17Z)) (PMID 22576368); TG(20:0/24:0/20:5(5Z,8Z,11Z,14Z,17Z)) (PMID 22576368); TG(20:0/24:0/22:5(7Z,10Z,13Z,16Z,19Z)) (PMID 22576368); TG(20:0/24:0/22:6(4Z,7Z,10Z,13Z,16Z,19Z)) (PMID 22576368); TG(20:0/24:0/O-18:0) (PMID 22576368); TG(20:0/14:1(9Z)/20:0) (PMID 22576368); TG(20:0/14:1(9Z)/22:0) (PMID 22576368); TG(20:0/14:1(9Z)/24:0) (PMID 22576368); TG(20:0/14:1(9Z)/14:1(9Z)) (PMID 22576368); TG(20:0/14:1(9Z)/16:1(9Z)) (PMID 22576368); TG(20:0/14:1(9Z)/18:1(11Z)) (PMID 22576368); TG(20:0/14:1(9Z)/18:1(9Z)) (PMID 22576368)